One subsystem of 1653434.9 (emmamglass/ProbioticsAndWomensHealth), a genome-scale metabolic model of Sellimonas intestinalis: 3 reactions and 8 genes.
The model file names no subsystems; reactions are grouped by the subsystem or pathway that their identifiers have in BiGG, VMH, KEGG or MetaCyc, so a group may be only a fragment of its pathway.
Gene identifiers with a prefix, such as rrs:RoseRS_2559, appear to be sequence matches in KEGG and can belong to other species.

1. ALAR, EC 5.1.1.1
   L-Alanine ⇌ D-Alanine  (cytosol)
   Genes: rrs:RoseRS_2559 or csci:HDCHBGLK_02934

2. D-Alanine:poly(ribitol phosphate) ligase (AMP-forming), EC 6.1.1.13
   D-Alanine + (Ribitol phosphate)n + ATP ⇌ O-D-Alanyl-poly(ribitol phosphate) + PPi + AMP + H+  (cytosol)
   Genes: amic:Ami3637_11680 or pxl:BS614_07625 or vni:VIBNI_A3719 or clb:Clo1100_0885 or cls:CXIVA_15720

3. ALAALAr, EC 6.3.2.4
   ATP + 2 D-Alanine → ADP + Phosphate + H+ + Ala-Ala  (cytosol)
   Genes: rgn:RGna_09965

Genes: amic:Ami3637_11680, pxl:BS614_07625, vni:VIBNI_A3719, clb:Clo1100_0885, cls:CXIVA_15720, rrs:RoseRS_2559, csci:HDCHBGLK_02934, rgn:RGna_09965

Subsystem: D-Alanine metabolism